One subsystem of SRR9206439.asm1 (Gibbons-Lab/2021_microbiome_course_data), a genome-scale metabolic model of an organism or community that the file does not name: 20 reactions and 7 genes.
The model file names no subsystems; reactions are grouped by the subsystem or pathway that their identifiers have in BiGG, VMH, KEGG or MetaCyc, so a group may be only a fragment of its pathway.

- Cytidine + DATP => CMP + DADP + H+ in the cytosol. DATP:cytidine 5'-phosphotransferase (EC 2.7.1.48), encoded by k141_17_12. KEGG R01548; MetaNetX MNXR97172.
- DATP + Uridine => DADP + H+ + UMP in the cytosol. DATP:uridine 5'-phosphotransferase (EC 2.7.1.48), encoded by k141_17_12. KEGG R01549; MetaNetX MNXR97177.
- DCMP + H2O + H+ => DUMP + Ammonium in the cytosol. DCMP deaminase (EC 3.5.4.12), encoded by k141_24_38 or k141_9_8. Rhea 22924, 22925; KEGG R01663; MetaNetX MNXR97185.
- Cytidine + DGTP => CMP + DGDP + H+ in the cytosol. DGTP:cytidine 5'-phosphotransferase (EC 2.7.1.48), encoded by k141_17_12. KEGG R02091; MetaNetX MNXR97326.
- DGTP + Uridine => DGDP + H+ + UMP in the cytosol. DGTP:uridine 5'-phosphotransferase (EC 2.7.1.48), encoded by k141_17_12. KEGG R01880; MetaNetX MNXR97351.
- 5,6-dihydrouracil + H2O => N-Carbamoyl-beta-alanine + H+ in the cytosol. Dihydropyrimidinase (EC 3.5.2.2), no gene assigned. Rhea 16121, 16122; KEGG R02269; MetaNetX MNXR97432.
- N-Carbamoyl-beta-alanine + H2O + 2 H+ => Beta-Alanine + CO2 + Ammonium in the cytosol. Beta-ureidopropionase (EC 3.5.1.6), encoded by k141_31_141. Rhea 11184, 11185; KEGG R00905; MetaNetX MNXR96347.
- Cytidine + DTTP => CMP + DTDP + H+ in the cytosol. DTTP:cytidine 5'-phosphotransferase (EC 2.7.1.48), encoded by k141_17_12. KEGG R02096; MetaNetX MNXR97808.
- DTTP + Uridine => DTDP + H+ + UMP in the cytosol. DTTP:uridine 5'-phosphotransferase (EC 2.7.1.48), encoded by k141_17_12. KEGG R02097; MetaNetX MNXR97811.
- CTP + Reduced FMN => DCTP + FMN C17H19N4O9P + H2O in the cytosol. RNTR3_2, encoded by k141_108_39.
- Cytidine + DCTP => CMP + DCDP + H+ in the cytosol. DCTP:cytidine 5'-phosphotransferase (EC 2.7.1.48), encoded by k141_17_12. KEGG R02371; MetaNetX MNXR97200.
- DCTP + Uridine => DCDP + H+ + UMP in the cytosol. DCTP:uridine 5'-phosphotransferase (EC 2.7.1.48), encoded by k141_17_12. KEGG R02327; MetaNetX MNXR97206.
- Reduced FMN + UTP => DUTP + FMN C17H19N4O9P + H2O in the cytosol. RNTR4_2, encoded by k141_108_39.
- Cytidine + DUTP <=> CMP + DUDP + H+ in the cytosol. DUTP:cytidine 5'-phosphotransferase (EC 2.7.1.48), encoded by k141_17_12. KEGG R02372; MetaNetX MNXR97821.
- DUTP + Uridine => DUDP + H+ + UMP in the cytosol. DUTP:uridine 5'-phosphotransferase (EC 2.7.1.48), encoded by k141_17_12. KEGG R02332; MetaNetX MNXR97823.
- Cytidine + UTP => CMP + H+ + UDP in the cytosol. UTP:cytidine 5'-phosphotransferase (EC 2.7.1.48), encoded by k141_17_12. KEGG R00516; MetaNetX MNXR105173.
- Uridine + UTP => H+ + UDP + UMP in the cytosol. UTP:uridine 5'-phosphotransferase (EC 2.7.1.48), encoded by k141_17_12. KEGG R00967; MetaNetX MNXR105177.
- Cytidine + ITP => CMP + H+ + IDP in the cytosol. ITP:cytidine 5'-phosphotransferase (EC 2.7.1.48), encoded by k141_17_12 or k141_82_80. KEGG R00962; MetaNetX MNXR100885.
- H+ + IDP + Phosphoenolpyruvate => ITP + Pyruvate in the cytosol. Pyruvate kinase(5) (EC 2.7.1.40), encoded by k141_92_84. KEGG R00724; MetaNetX MNXR103374.
- ITP + Uridine => H+ + IDP + UMP in the cytosol. Uridine kinase (ITP:Uridine) (EC 2.7.1.48), encoded by k141_17_12 or k141_82_80. KEGG R00970; MetaNetX MNXR105164.

Subsystem: Pyrimidine metabolism